One subsystem of E. coli MG1655 (complicatedZ/CGP), a genome-scale metabolic model of an organism or community that the file does not name: 10 reactions and 8 genes.
The model file names no subsystems; reactions are grouped by the subsystem or pathway that their identifiers have in BiGG, VMH, KEGG or MetaCyc, so a group may be only a fragment of its pathway.

1. D-ribulose 5-phosphate formate-lyase (L-3,4-dihydroxybutan-2-one 4-phosphate-forming), EC 4.1.99.12
   D-Ribulose5-phosphate → Formate + H+ + 3-4-dihydroxy-2-butanone4-phosphate  (cytosol)
   Genes: JFOAJCFA_03199

2. 5-amino-6-(D-ribitylamino)uracil butanedionetransferase, EC 2.5.1.78
   4--1-D-Ribitylamino-5-aminouracil + 3-4-dihydroxy-2-butanone4-phosphate → 2 H2O + Phosphate + H+ + 6-7-Dimethyl-8--1-D-ribityllumazine  (cytosol)
   Genes: JFOAJCFA_00447

3. 6,7-Dimethyl-8-(1-D-ribityl)lumazine:6,7-dimethyl-8-(1-D-ribityl)lumazine 2,3-butanediyltransferase, EC 2.5.1.9
   H+ + 2 6-7-Dimethyl-8--1-D-ribityllumazine → Riboflavin + 4--1-D-Ribitylamino-5-aminouracil  (cytosol)
   Genes: JFOAJCFA_01759

4. ATP:riboflavin 5'-phosphotransferase, EC 2.7.1.26
   ATP + Riboflavin → ADP + FMN + H+  (cytosol)
   Genes: JFOAJCFA_00025

5. ATP:FMN adenylyltransferase, EC 2.7.7.2
   ATP + FMN → PPi + FAD  (cytosol)
   Genes: JFOAJCFA_00025

6. GTP 7,8-8,9-dihydrolase (diphosphate-forming), EC 3.5.4.25
   3 H2O + GTP → PPi + Formate + 3 H+ + 2,5-Diamino-6-(5'-phosphoribosylamino)-4-pyrimidineone  (cytosol)
   Genes: JFOAJCFA_01358

7. 2,5-Diamino-6-hydroxy-4-(5-phosphoribosylamino)-pyrimidine 2-aminohydrolase, EC 3.5.4.26
   H2O + H+ + 2,5-Diamino-6-(5'-phosphoribosylamino)-4-pyrimidineone → NH3 + 5-Amino-6--5-phosphoribosylaminouracil  (cytosol)
   Genes: JFOAJCFA_00446

8. 5-amino-6-(5-phosphoribitylamino)uracil:NADP+ 1'-oxidoreductase, EC 1.1.1.193
   NADP + 5-Amino-6--5-phosphoribitylaminouracil ⇌ NADPH + H+ + 5-Amino-6--5-phosphoribosylaminouracil  (cytosol)
   Genes: JFOAJCFA_00446

9. 2,5-diamino-6-ribitylamino-4(3H)-pyrimidinone 5'-phosphate deaminase, EC 3.5.4.-
   H2O + H+ + 2,5-diamino-6-ribitylamino-4(3H)-pyrimidinone 5'-phosphate → NH3 + 5-Amino-6--5-phosphoribitylaminouracil  (cytosol)
   Genes: JFOAJCFA_00446

10. pyrimidine phosphatase, EC 3.1.3.-, 3.1.3.104
   H2O + 5-Amino-6--5-phosphoribitylaminouracil → Phosphate + 4--1-D-Ribitylamino-5-aminouracil  (cytosol)
   Genes: JFOAJCFA_00902 or JFOAJCFA_04007

Subsystem: Riboflavin metabolism